Tyrosine metabolism in Saccharomyces cerevisiae S288C
Subsystem of The Consensus Genome-Scale Metabolic Model of Yeast (hongzhonglu/digital_cell_course), a genome-scale metabolic model of Saccharomyces cerevisiae S288C. It holds 8 reactions and 5 genes.

1. aldehyde dehydrogenase (tryptophol, NAD), EC 1.1.1.-, 1.1.1.1, 1.1.1.284
   H+ + indol-3-ylacetaldehyde + NADH => NAD + tryptophol  (cytoplasm)
   Genes: ADH5 or SFA1 or ADH1
   Evidence: PMID 12702265

2. tyrosine transaminase, EC 2.6.1.39, 2.6.1.57
   3-(4-hydroxyphenyl)pyruvate + L-glutamate <=> 2-oxoglutarate + L-tyrosine  (cytoplasm)
   Genes: ARO8
   Evidence: PMID 9491082, 9491083

3. tyrosine transaminase, EC 2.6.1.1
   3-(4-hydroxyphenyl)pyruvate + L-glutamate => 2-oxoglutarate + L-tyrosine  (peroxisome)
   Genes: AAT2

4. acid phosphatase / phosphotransferase
   H2O + O(4)-phospho-L-tyrosine => L-tyrosine + phosphate  (cytoplasm)
   Note: added after the Biolog update (PR #149); rhea:30863;O(4)-phospho-L-tyrosine_P Source

5. 4-Hydroxyphenylpyruvate:oxygen oxidoreductase (hydroxylating,decarboxylating), EC 1.13.11.27
   3-(4-hydroxyphenyl)pyruvate + oxygen => CO2 + homogentisate  (cytoplasm)
   Note: added after the Biolog update (PR #149); rhea:16189;L-tyrosine_N Source

6. Homogentisate:oxygen 1,2-oxidoreductase (decyclizing), EC 1.13.11.5
   oxygen + homogentisate => H+ + 4-maleylacetoacetate  (cytoplasm)
   Note: added after the Biolog update (PR #149); rhea:15449;L-tyrosine_N Source

7. 4-Maleylacetoacetate cis-trans-isomerase, EC 5.2.1.2
   4-maleylacetoacetate => 4-fumarylacetoacetate  (cytoplasm)
   Note: added after the Biolog update (PR #149); rhea:14817;L-tyrosine_N Source

8. 4-fumarylacetoacetate fumarylhydrolase, EC 3.7.1.2
   H2O + 4-fumarylacetoacetate => fumarate + H+ + acetoacetate  (cytoplasm)
   Note: added after the Biolog update (PR #149); rhea:10244;L-tyrosine_N Source

Genes: ADH5, SFA1, ADH1, ARO8, AAT2